Cardiolipin Biosynthesis CL(15:0/20:4(5Z,8Z,11Z,14Z)/22:0/22:0) (SMP0098211, PW099234)

Organism: Drosophila melanogaster
Category: Metabolite Pathway / Metabolic

Description:
Cardiolipin (CL) is an important component of the inner mitochondrial membrane where it constitutes about 20% of the total lipid composition. It is essential for the optimal function of numerous enzymes that are involved in mitochondrial energy metabolism (Wikipedia). Cardiolipin biosynthesis occurs mainly in the mitochondria, but there also exists an alternative synthesis route for CDP-diacylglycerol that takes place in the endoplasmic reticulum. This second route may supplement this pathway. All membrane-localized enzymes are coloured dark green in the image. First, dihydroxyacetone phosphate (or glycerone phosphate) from glycolysis is used by the cytosolic enzyme glycerol-3-phosphate dehydrogenase [NAD(+)] to synthesize sn-glycerol 3-phosphate. Second, the mitochondrial outer membrane enzyme glycerol-3-phosphate acyltransferase esterifies an acyl-group to the sn-1 position of sn-glycerol 3-phosphate to form 1-acyl-sn-glycerol 3-phosphate (lysophosphatidic acid or LPA). Third, the enzyme 1-acyl-sn-glycerol-3-phosphate acyltransferase converts LPA into phosphatidic acid (PA or 1,2-diacyl-sn-glycerol 3-phosphate) by esterifying an acyl-group to the sn-2 position of the glycerol backbone. PA is then transferred to the inner mitochondrial membrane to continue cardiolipin synthesis. Fourth, magnesium-dependent phosphatidate cytidylyltransferase catalyzes the conversion of PA into CDP-diacylglycerol. Fifth, CDP-diacylglycerol--glycerol-3-phosphate 3-phosphatidyltransferase synthesizes phosphatidylglycerophosphate (PGP). Sixth, phosphatidylglycerophosphatase and protein-tyrosine phosphatase dephosphorylates PGP to form phosphatidylglycerol (PG). Last, cardiolipin synthase catalyzes the synthesis of cardiolipin by transferring a phosphatidyl group from a second CDP-diacylglycerol to PG. It requires a divalent metal cation cofactor.

Steps:
1. NADH + Dihydroxyacetone phosphate + Hydrogen Ion => NAD + Glycerol 3-phosphate; enzyme: Glycerol-3-phosphate dehydrogenase [NAD(+)], cytoplasmic (Gpdh)
2. Pentadecanoyl-CoA + Glycerol 3-phosphate => Coenzyme A + LPA(15:0/0:0); enzyme: BcDNA.GH07066 (mino)
3. Arachidonyl-CoA + LPA(15:0/0:0) => Coenzyme A + PA(15:0/20:4(5Z,8Z,11Z,14Z)); enzyme: 1-acyl-sn-glycerol-3-phosphate acyltransferase (Agpat1)
4. Transport: PA(15:0/20:4(5Z,8Z,11Z,14Z)) [Mitochondrial Outer Membrane] => PA(15:0/20:4(5Z,8Z,11Z,14Z)) [Mitochondrial Inner Membrane]
5. Cytidine triphosphate + PA(15:0/20:4(5Z,8Z,11Z,14Z)) => CDP-DG(15:0/20:4(5Z,8Z,11Z,14Z)) + Pyrophosphate; enzyme: Phosphatidate cytidylyltransferase (CdsA-RA); EC 2.7.7.41
6. CDP-DG(15:0/20:4(5Z,8Z,11Z,14Z)) + Glycerol 3-phosphate => Cytidine monophosphate + PGP(15:0/20:4(5Z,8Z,11Z,14Z)); enzyme: CDP-diacylglycerol--glycerol-3-phosphate 3-phosphatidyltransferase (PL D); EC 2.7.8.5
7. Water + PGP(15:0/20:4(5Z,8Z,11Z,14Z)) => PG(15:0/20:4(5Z,8Z,11Z,14Z)) + Phosphate; enzyme: Phosphatidylglycerophosphatase and protein-tyrosine phosphatase 1 (PTPMT1)
8. PG(15:0/20:4(5Z,8Z,11Z,14Z)) + CDP-DG(22:0/22:0) => Cytidine monophosphate + CL(15:0/20:4(5Z,8Z,11Z,14Z)/22:0/22:0); enzyme: Probable cardiolipin synthase (CMP-forming) (CLS)

Linked pathways:
Glycolysis via Dihydroxyacetone phosphate

Proteins:
Phosphatidate cytidylyltransferase (CdsA-RA, B6IDT4); BcDNA.GH07066 (mino, Q9Y137); 1-acyl-sn-glycerol-3-phosphate acyltransferase (Agpat1, Q9VYJ4); Glycerol-3-phosphate dehydrogenase [NAD(+)], cytoplasmic (Gpdh, Q9VML0); CDP-diacylglycerol--glycerol-3-phosphate 3-phosphatidyltransferase (PL D, Q9VE36); Phosphatidylglycerophosphatase and protein-tyrosine phosphatase 1 (PTPMT1, Q9VCI6); Probable cardiolipin synthase (CMP-forming) (CLS, Q9VBN4)

Metabolites:
Arachidonyl-CoA; CDP-DG(15:0/20:4(5Z,8Z,11Z,14Z)); CDP-DG(22:0/22:0); CL(15:0/20:4(5Z,8Z,11Z,14Z)/22:0/22:0); Coenzyme A; Cytidine monophosphate; Cytidine triphosphate; Dihydroxyacetone phosphate; Glycerol 3-phosphate; Hydrogen Ion; LPA(15:0/0:0); NAD; NADH; PA(15:0/20:4(5Z,8Z,11Z,14Z)); PG(15:0/20:4(5Z,8Z,11Z,14Z)); PGP(15:0/20:4(5Z,8Z,11Z,14Z)); Pentadecanoyl-CoA; Phosphate; Pyrophosphate; Water

References:
PMID 21676256, PMID 22409430, PMID 21985965, PMID 10731132, PMID 12537568, PMID 12537572